model_spneumoniaeR6 (BioSystemsUM/biomeneco), a genome-scale metabolic model of an organism or community that the file does not name: subsystems with one or two reactions

Vitamin B6 metabolism
1. ATP+Pyridoxal=>ADP+Pyridoxalphosphate (R00174_C3_in), EC 2.7.1.35
   Pyridoxal + ATP -> ADP + Pyridoxal phosphate  (inlasmic)
   Genes: pdxK [spr1450]
2. D-Glyceraldehyde3-phosphate+D-Ribulose5-phosphate+L-Glutamine=>Pyridoxalphosphate+L-Glutamate+Orthophosphate+3H2O (R07456_C3_in)
   D-Ribulose 5-phosphate + D-Glyceraldehyde 3-phosphate + L-Glutamine -> 3 H2O + Orthophosphate + Pyridoxal phosphate + L-Glutamate  (inlasmic)
   Genes: spr1321 and spr1322

Non enzymatic
1. L-Glutamate5-semialdehyde<=>(S)-1-Pyrroline-5-carboxylate+H2O (R03314_C3_in)
   L-Glutamate 5-semialdehyde <-> H2O + (S)-1-Pyrroline-5-carboxylate  (inlasmic)

beta-Alanine metabolism
1. S-Adenosylmethioninamine+Spermidine<=>5'-Methylthioadenosine+Spermine+H+ (R02869_C3_in), EC 2.5.1.16, 2.5.1.22
   S-Adenosylmethioninamine + Spermidine <-> H+ + 5'-Methylthioadenosine + Spermine  (inlasmic)
   Genes: speE [spr0819] or spr0407